# Tryptophan metabolism - Staphylococcus aureus subsp. aureus ST228/10388 (MRSA)
KEGG pathway saut00380
Organism: Staphylococcus aureus subsp. aureus ST228/10388 (MRSA) (Prokaryotes > Bacteria > Bacilli > Staphylococcus)
Genes are placed on KEGG's reference pathway by orthology. The organism may not use every step.
Class: Metabolism > Amino acid metabolism

Reactions:
- 3-Hydroxyanthranilate => Cinnavalininate. 2 3-Hydroxyanthranilate + 4 Oxygen <=> Cinnavalininate + 2 Superoxide + 2 Hydrogen peroxide + 2 H+ (R02670, EC 1.11.1.6). Catalysed by catalase: katA (SAI1T1_2009590).
- Indole-3-acetaldehyde => Indole-3-acetate. Indole-3-acetaldehyde + NAD+ + H2O <=> Indole-3-acetate + NADH + H+ (R02678, EC 1.2.1.3). Catalysed by aldehyde dehydrogenase (NAD+): SAI1T1_2001200, aldA (SAI1T1_2015630).
- 2-Oxoadipate => Glutaryl-CoA. 2-Oxoadipate + CoA + NAD+ <=> Glutaryl-CoA + CO2 + NADH + H+ (R01933, EC 1.2.1.-). Catalysed by dihydrolipoyl dehydrogenase: pdhD (SAI1T1_2007790), SAI1T1_2011040; 2-oxoglutarate dehydrogenase E2 component (dihydrolipoamide succinyltransferase): odhB (SAI1T1_2010200).
- Glutaryl-CoA => Crotonoyl-CoA. Glutaryl-CoA + Electron-transferring flavoprotein <=> Crotonoyl-CoA + Reduced electron-transferring flavoprotein + CO2 (R02488, EC 1.3.8.6). Catalysed by glutaryl-CoA dehydrogenase: fadD (SAI1T1_2001780).
- Acetoacetyl-CoA => Acetyl-CoA. 2 Acetyl-CoA <=> CoA + Acetoacetyl-CoA (R00238, EC 2.3.1.9). Catalysed by acetyl-CoA C-acetyltransferase: SAI1T1_2004450, SAI1T1_2002720.
- 5-Hydroxyindoleacetaldehyde => 5-Hydroxyindoleacetate. 5-Hydroxyindoleacetaldehyde + NAD+ + H2O <=> 5-Hydroxyindoleacetate + H+ + NADH (R04903, EC 1.2.1.3). Catalysed by aldehyde dehydrogenase (NAD+): SAI1T1_2001200, aldA.
